2702.95 (emmamglass/Gardnerella_Pangenome): One carbon pool by folate
Organism: Gardnerella vaginalis
14 reactions and 10 genes.
The model file names no subsystems; reactions are grouped by the subsystem or pathway that their identifiers have in BiGG, VMH, KEGG or MetaCyc, so a group may be only a fragment of its pathway.
Identifiers like lpil:LIP_0154 are KEGG genes, often of other species, which seem to stand in for this genome's matching genes.

- ATP + 5-Formyltetrahydrofolate → ADP + Phosphate + 5-10-Methenyltetrahydrofolate in the cytosol. 5-Formyltetrahydrofolate Cyclo-Ligase (EC 6.3.3.2), encoded by lpil:LIP_0154 or stk:STP_1713.
- Tetrahydrofolate + 2 H+ + N-Formyl-GAR ⇌ GAR + H2O + 5-10-Methenyltetrahydrofolate in the cytosol. N2-Formyl-N1-(5-phospho-D-ribosyl)glycinamide formyltransferase (EC 2.1.2.2), encoded by bbf:BBB_1281.
- H+ + 10-Formyltetrahydrofolate ⇌ H2O + 5-10-Methenyltetrahydrofolate in the cytosol. Methenyltetrahydrofolate Cyclohydrolase (EC 3.5.4.9), encoded by blj:BLD_0746.
- NADPH + 5-10-Methenyltetrahydrofolate ⇌ 5-10-Methylenetetrahydrofolate + NADP in the cytosol. Methylenetetrahydrofolate Dehydrogenase (Nadp+) (EC 1.5.1.5), encoded by blj:BLD_0746.
- NADH + H+ + 5-10-Methylenetetrahydrofolate ⇌ NAD + 5-Methyltetrahydrofolate in the cytosol. 5-Methyltetrahydrofolate:Nad+ Oxidoreductase (EC 1.5.1.20), encoded by btp:D805_1096.
- NADPH + H+ + 5-10-Methylenetetrahydrofolate ⇌ NADP + 5-Methyltetrahydrofolate in the cytosol. 5,10-methylenetetrahydrofolate reductase (FADH)-(NADP) (EC 1.5.1.20), encoded by btp:D805_1096.
- Folate + 2 NADPH + 2 H+ ⇌ 2 NADP + Tetrahydrofolate in the cytosol. 5,6,7,8-Tetrahydrofolate:Nadp+ Oxidoreductase (EC 1.5.1.3), encoded by bbrj:B7017_1757.
- NADP + Tetrahydrofolate ⇌ NADPH + H+ + Dihydrofolate in the cytosol. 5,6,7,8-tetrahydrofolate:NADP+ oxidoreductase (EC 1.5.1.3), encoded by bbrj:B7017_1757.
- Dihydrofolate + NAD ⇌ NADH + H+ + Folate in the cytosol. Dihydrofolate:NAD+ oxidoreductase (EC 1.5.1.3), encoded by bbrj:B7017_1757.
- 2 NAD + Tetrahydrofolate ⇌ 2 NADH + 2 H+ + Folate in the cytosol. 5,6,7,8-Tetrahydrofolate:NAD+ oxidoreductase (EC 1.5.1.3), encoded by bbrj:B7017_1757.
- NADP + Dihydrofolate ⇌ NADPH + H+ + Folate in the cytosol. Dihydrofolate:NADP+ oxidoreductase (EC 1.5.1.3), encoded by bbrj:B7017_1757.
- NADH + H+ + Dihydrofolate ⇌ NAD + Tetrahydrofolate in the cytosol. 5,6,7,8-Tetrahydrofolate:NAD+ oxidoreductase (EC 1.5.1.3), encoded by bbrj:B7017_1757.
- ATP + Formate + Tetrahydrofolate ⇌ ADP + Phosphate + 10-Formyltetrahydrofolate in the cytosol. Formate--Tetrahydrofolate Ligase (EC 6.3.4.3), encoded by pdo:PSDT_0129.
- 10-Formyltetrahydrofolate + L-Methionyl-tRNA ⇌ N-Formylmethionyl-tRNA + H+ + Tetrahydrofolate in the cytosol. 10-Formyltetrahydrofolate:L-methionyl-tRNA N-formyltransferase (EC 2.1.2.9), encoded by pdo:PSDT_1295 or thep:DYI95_004580 or tmr:Tmar_0918.

Genes: lpil:LIP_0154, stk:STP_1713, bbf:BBB_1281, blj:BLD_0746, bbrj:B7017_1757, pdo:PSDT_0129, pdo:PSDT_1295, thep:DYI95_004580, tmr:Tmar_0918, btp:D805_1096